Teichoic and lipoteichoic acids biosynthesis in an organism or community that the file does not name
Subsystem of AB141P03Balanced (celawson87/reverseEcology), a genome-scale metabolic model of an organism or community that the file does not name. It holds 11 reactions and 2 genes.

- Isopentadecanoyllipoteichoic acid (n=24), linked, unsubstituted + 24 UDP-glucose <-> Isopentadecanoyllipoteichoic acid (n=24), linked, glucose substituted + 24 UDP in the cytoplasm. isopentadecanoyl-lipoteichoic acid synthesis (n=24), linked, glucose substituted (EC 2.4.1.52), encoded by kb|g.236179.CDS.620.
- 45 UDP-glucose + Prenol-45n teichoic acid <-> 45 UDP + Prenol-45n teichoic acid-glucose substituted in the cytoplasm. Poly(glycerol-phosphate) alpha-glucosyltransferase (EC 2.4.1.52), encoded by kb|g.236179.CDS.620.
- 24 UDP-glucose + Anteisoheptadecanoyllipoteichoic acid (n=24), linked, unsubstituted <-> 24 UDP + Anteisoheptadecanoyllipoteichoic acid (n=24), linked, glucose substituted in the cytoplasm. anteisoheptadecanoyl-lipoteichoic acid synthesis (n=24), linked, glucose substituted (EC 2.4.1.52), encoded by kb|g.236179.CDS.620.
- 24 UDP-glucose + Anteisopentadecanoyllipoteichoic acid (n=24), linked, unsubstituted <-> 24 UDP + Anteisopentadecanoyllipoteichoic acid (n=24), linked, glucose substituted in the cytoplasm. anteisopentadecanoyl-lipoteichoic acid synthesis (n=24), linked, glucose substituted (EC 2.4.1.52), encoded by kb|g.236179.CDS.620.
- H2O + Bactoprenyl diphosphate -> H+ + Phosphate + Undecaprenylphosphate in the cytoplasm. Undecaprenyl-diphosphate phosphohydrolase (EC 3.6.1.27), encoded by kb|g.236179.CDS.244.
- 24 UDP-glucose + Palmitoyllipoteichoic acid (n=24), linked, unsubstituted <-> 24 UDP + Palmitoyllipoteichoic acid (n=24), linked, glucose substituted in the cytoplasm. palmitoyl-lipoteichoic acid synthesis (n=24), linked, glucose substituted (EC 2.4.1.52), encoded by kb|g.236179.CDS.620.
- 24 UDP-glucose + Isohexadecanoyllipoteichoic acid (n=24), linked, unsubstituted <-> 24 UDP + Isohexadecanoyllipoteichoic acid (n=24), linked, glucose substituted in the cytoplasm. isohexadecanoyl-lipoteichoic acid synthesis (n=24), linked, glucose substituted (EC 2.4.1.52), encoded by kb|g.236179.CDS.620.
- 24 UDP-glucose + Isotetradecanoyllipoteichoic acid (n=24), linked, unsubstituted <-> 24 UDP + Isotetradecanoyllipoteichoic acid (n=24), linked, glucose substituted in the cytoplasm. isotetradecanoyl-lipoteichoic acid synthesis (n=24), linked, glucose substituted (EC 2.4.1.52), encoded by kb|g.236179.CDS.620.
- 24 UDP-glucose + Myristoyllipoteichoic acid (n=24), linked, unsubstituted <-> 24 UDP + Myristoyllipoteichoic acid (n=24), linked, glucose substituted in the cytoplasm. myristoyl-lipoteichoic acid synthesis (n=24), linked, glucose substituted (EC 2.4.1.52), encoded by kb|g.236179.CDS.620.
- 24 UDP-glucose + Stearoyllipoteichoic acid (n=24), linked, unsubstituted <-> 24 UDP + Stearoyllipoteichoic acid (n=24), linked, glucose substituted in the cytoplasm. stearoyl-lipoteichoic acid synthesis (n=24), linked, glucose substituted (EC 2.4.1.52), encoded by kb|g.236179.CDS.620.
- 24 UDP-glucose + Isoheptadecanoyllipoteichoic acid (n=24), linked, unsubstituted <-> 24 UDP + Isoheptadecanoyllipoteichoic acid (n=24), linked, glucose substituted in the cytoplasm. isoheptadecanoyl-lipoteichoic acid synthesis (n=24), linked, glucose substituted (EC 2.4.1.52), encoded by kb|g.236179.CDS.620.

Genes: kb|g.236179.CDS.620, kb|g.236179.CDS.244